LF_bin_14_pep (JianfengLiu1/Biohydrogen_GEMs_iMeta): Transport
Organism: an organism or community that the file does not name
79 reactions and 38 genes.
The model file names no subsystems; reactions are grouped by the subsystem or pathway that their identifiers have in BiGG, VMH, KEGG or MetaCyc, so a group may be only a fragment of its pathway.

- 2-Phosphoglycolate [extracellular space] + H+ [extracellular space] <-> 2-Phosphoglycolate [cytosol] + H+ [cytosol]. 2 Phosphoglycolate transport inout via proton symport, no gene assigned.
- 3 methylbutanoic acid [cytosol] + H+ [cytosol] <-> 3 methylbutanoic acid [extracellular space] + H+ [extracellular space]. 3 methylbutanoic acid transport H symport, no gene assigned.
- N-Acetyl-D-mannosamine [extracellular space] + H+ [extracellular space] -> N-Acetyl-D-mannosamine [cytosol] + H+ [cytosol]. N acetyl D mannosamine proton symport, no gene assigned.
- Acetate [cytosol] + H+ [extracellular space] -> Acetate [extracellular space] + H+ [cytosol]. Acetate reversible transport via proton symport, no gene assigned.
- AMP [extracellular space] + H+ [extracellular space] -> AMP [cytosol] + H+ [cytosol]. AMP transport inout via proton symport, no gene assigned.
- L-Asparagine [extracellular space] + H+ [extracellular space] -> L-Asparagine [cytosol] + H+ [cytosol]. L asparagine reversible transport via proton symport, no gene assigned.
- L-Aspartate [extracellular space] + ATP [cytosol] + H2O [cytosol] -> ADP [cytosol] + L-Aspartate [cytosol] + H+ [cytosol] + Phosphate [cytosol]. L-aspartate transport via ABC system (EC 3.6.3.21), encoded by LF_bin_14_GM000526.
- ATP [cytosol] + Cadmium [cytosol] + H2O [cytosol] -> ADP [cytosol] + Cadmium [extracellular space] + H+ [cytosol] + Phosphate [cytosol]. Cadmium transport out via ABC system (EC 3.6.3.3, 3.6.3.46), encoded by LF_bin_14_GM000542.
- ATP [cytosol] + Cellulose (n=6 repeating units) [extracellular space] + H2O [cytosol] -> ADP [cytosol] + Cellulose (n=6 repeating units) [cytosol] + H+ [cytosol] + Phosphate [cytosol]. Oligo-cellulose (6) transport via ABC system, no gene assigned.
- ATP [cytosol] + Choline [extracellular space] + H2O [cytosol] -> ADP [cytosol] + Choline [cytosol] + H+ [cytosol] + Phosphate [cytosol]. Choline transport via ABC system, encoded by LF_bin_14_GM000223.
- CMP [extracellular space] + H+ [extracellular space] -> CMP [cytosol] + H+ [cytosol]. CMP transport inout via proton symport, no gene assigned.
- ATP [cytosol] + Co2+ [extracellular space] + H2O [cytosol] -> ADP [cytosol] + Co2+ [cytosol] + H+ [cytosol] + Phosphate [cytosol]. Cobalt transport via ABC system, encoded by LF_bin_14_GM000844 and LF_bin_14_GM000845.
- ATP [cytosol] + Copper [extracellular space] + H2O [cytosol] -> ADP [cytosol] + Copper [cytosol] + H+ [cytosol] + Phosphate [cytosol]. Copper transport via ABC system (EC 3.6.3.4), encoded by LF_bin_14_GM000663.
- Ala L asp L [extracellular space] + ATP [cytosol] + H2O [cytosol] -> ADP [cytosol] + Ala L asp L [cytosol] + H+ [cytosol] + Phosphate [cytosol]. Dipeptide transport via ABC system  ala asp, encoded by LF_bin_14_GM000779 and LF_bin_14_GM000781 and LF_bin_14_GM000782 and LF_bin_14_GM000783.
- ATP [cytosol] + Gly glu L [extracellular space] + H2O [cytosol] -> ADP [cytosol] + Gly glu L [cytosol] + H+ [cytosol] + Phosphate [cytosol]. Dipeptide transport via ABC system  gly glu, encoded by LF_bin_14_GM000779 and LF_bin_14_GM000781 and LF_bin_14_GM000782 and LF_bin_14_GM000783.
- ATP [cytosol] + H2O [cytosol] + Met L ala L C8H16N2O3S [extracellular space] -> ADP [cytosol] + H+ [cytosol] + Met L ala L C8H16N2O3S [cytosol] + Phosphate [cytosol]. Dipeptide transport via ABC system  met ala, encoded by LF_bin_14_GM000779 and LF_bin_14_GM000781 and LF_bin_14_GM000782 and LF_bin_14_GM000783.
- ATP [cytosol] + Gly asp L [extracellular space] + H2O [cytosol] -> ADP [cytosol] + Gly asp L [cytosol] + H+ [cytosol] + Phosphate [cytosol]. Dipeptide transport via ABC system  gly asp, encoded by LF_bin_14_GM000779 and LF_bin_14_GM000781 and LF_bin_14_GM000782 and LF_bin_14_GM000783.
- ATP [cytosol] + Gly pro L C7H12N2O3 [extracellular space] + H2O [cytosol] -> ADP [cytosol] + Gly pro L C7H12N2O3 [cytosol] + H+ [cytosol] + Phosphate [cytosol]. Dipeptide transport via ABC system  gly pro L, encoded by LF_bin_14_GM000779 and LF_bin_14_GM000781 and LF_bin_14_GM000782 and LF_bin_14_GM000783.
- ATP [cytosol] + Cys Gly [extracellular space] + H2O [cytosol] -> ADP [cytosol] + Cys Gly [cytosol] + H+ [cytosol] + Phosphate [cytosol]. Dipeptide transport via ABC system  cgly, encoded by LF_bin_14_GM000779 and LF_bin_14_GM000781 and LF_bin_14_GM000782 and LF_bin_14_GM000783.
- Ala L glu L [extracellular space] + ATP [cytosol] + H2O [cytosol] -> ADP [cytosol] + Ala L glu L [cytosol] + H+ [cytosol] + Phosphate [cytosol]. Dipeptide transport via ABC system  ala glu, encoded by LF_bin_14_GM000779 and LF_bin_14_GM000781 and LF_bin_14_GM000782 and LF_bin_14_GM000783.
- ATP [cytosol] + Gly asn L [extracellular space] + H2O [cytosol] -> ADP [cytosol] + Gly asn L [cytosol] + H+ [cytosol] + Phosphate [cytosol]. Dipeptide transport via ABC system  gly asn, encoded by LF_bin_14_GM000779 and LF_bin_14_GM000781 and LF_bin_14_GM000782 and LF_bin_14_GM000783.
- ATP [cytosol] + Iron (Fe3+) [extracellular space] + H2O [cytosol] -> ADP [cytosol] + Iron (Fe3+) [cytosol] + H+ [cytosol] + Phosphate [cytosol]. Iron (III) transport via ABC system (EC 3.6.3.30), encoded by LF_bin_14_GM000386 or LF_bin_14_GM000387 or (LF_bin_14_GM000386 and LF_bin_14_GM000387).
- D-Glucose 6-phosphate [extracellular space] + 2 Phosphate [cytosol] -> D-Glucose 6-phosphate [cytosol] + 2 Phosphate [extracellular space]. Glucose-6-phosphate transport via phosphate antiport, no gene assigned.
- ATP [cytosol] + Beta-1,3/1,4-glucan (Barley, n=6, Glc beta1->3,4 Glc) [extracellular space] + H2O [cytosol] -> ADP [cytosol] + Beta-1,3/1,4-glucan (Barley, n=6, Glc beta1->3,4 Glc) [cytosol] + H+ [cytosol] + Phosphate [cytosol]. Glucan transport via ATP transporter, no gene assigned.
- ATP [cytosol] + Beta-1,3/1,4-glucan (Barley, n=4, Glc beta1->3,4 Glc) [extracellular space] + H2O [cytosol] -> ADP [cytosol] + Beta-1,3/1,4-glucan (Barley, n=4, Glc beta1->3,4 Glc) [cytosol] + H+ [cytosol] + Phosphate [cytosol]. Glucan transport via ATP transporter, no gene assigned.
- ATP [cytosol] + L-Glutamate [extracellular space] + H2O [cytosol] -> ADP [cytosol] + L-Glutamate [cytosol] + H+ [cytosol] + Phosphate [cytosol]. L-glutamate transport via ABC system (EC 3.6.3.21), encoded by LF_bin_14_GM000526.
- Glycine betaine [extracellular space] + H+ [extracellular space] -> Glycine betaine [cytosol] + H+ [cytosol]. Glycine betaine transport via proton symport, reversible, no gene assigned.
- ATP [cytosol] + Glycine [periplasm] + H2O [cytosol] -> ADP [cytosol] + Glycine [cytosol] + H+ [cytosol] + Phosphate [cytosol]. Glycine transport via ABC system, encoded by LF_bin_14_GM000526.
- GMP [extracellular space] + H+ [extracellular space] -> GMP [cytosol] + H+ [cytosol]. GMP transport inout via proton symport, no gene assigned.
- ATP [cytosol] + Reduced glutathione [extracellular space] + H2O [cytosol] -> ADP [cytosol] + Reduced glutathione [cytosol] + H+ [cytosol] + Phosphate [cytosol]. Glutathione transport, encoded by LF_bin_14_GM000264.
- Hydrogen sulfide [cytosol] <-> Hydrogen sulfide [extracellular space]. H2s transport (diffusion), spontaneous (no gene).
- 4-Amino-5-hydroxymethyl-2-methylpyrimidine [extracellular space] + ATP [cytosol] + H2O [cytosol] -> 4-Amino-5-hydroxymethyl-2-methylpyrimidine [cytosol] + ADP [cytosol] + H+ [cytosol] + Phosphate [cytosol]. Hydroxymethl pyrimidine phosphate ABC transport, encoded by LF_bin_14_GM000604.
- H+ [extracellular space] + L-Isoleucine [extracellular space] -> H+ [cytosol] + L-Isoleucine [cytosol]. L isoleucine reversible transport via proton symport, no gene assigned.
- H+ [extracellular space] + L-Leucine [extracellular space] -> H+ [cytosol] + L-Leucine [cytosol]. L leucine reversible transport via proton symport, no gene assigned.
- L-Leucine [periplasm] + Sodium [periplasm] <-> L-Leucine [cytosol] + Sodium [cytosol]. L-leucine transport in via sodium symport, no gene assigned.
- H+ [extracellular space] + Lipoate [extracellular space] -> H+ [cytosol] + Lipoate [cytosol]. Lipoate transport via proton symport, no gene assigned.
- ATP [cytosol] + H2O [cytosol] + Laminaribiose [extracellular space] -> ADP [cytosol] + H+ [cytosol] + Laminaribiose [cytosol] + Phosphate [cytosol]. Laminoribiose transport via ABC-transporter, no gene assigned.
- ATP [cytosol] + H2O [cytosol] + D-Methionine [extracellular space] -> ADP [cytosol] + H+ [cytosol] + D-Methionine [cytosol] + Phosphate [cytosol]. D-methionine transport via ABC system, encoded by LF_bin_14_GM000031 or (LF_bin_14_GM000030 and LF_bin_14_GM000341) or (LF_bin_14_GM000030 and LF_bin_14_GM000031 and LF_bin_14_GM000341).
- ATP [cytosol] + H2O [cytosol] + L-Methionine Sulfoxide [extracellular space] -> ADP [cytosol] + H+ [cytosol] + L-Methionine Sulfoxide [cytosol] + Phosphate [cytosol]. L-Methionine S-oxide transport via ABC system, encoded by LF_bin_14_GM000031.
- ATP [cytosol] + H2O [cytosol] + L-methionine-R-sulfoxide [extracellular space] -> ADP [cytosol] + H+ [cytosol] + L-methionine-R-sulfoxide [cytosol] + Phosphate [cytosol]. L-Methionine R-oxide transport via ABC system, encoded by LF_bin_14_GM000031.
- ATP [cytosol] + H2O [cytosol] + L-Methionine [extracellular space] -> ADP [cytosol] + H+ [cytosol] + L-Methionine [cytosol] + Phosphate [cytosol]. L-methionine transport via ABC system, encoded by LF_bin_14_GM000030 or LF_bin_14_GM000341 or (LF_bin_14_GM000030 and LF_bin_14_GM000341) or (LF_bin_14_GM000031 and LF_bin_14_GM000341) or (LF_bin_14_GM000030 and LF_bin_14_GM000031 and LF_bin_14_GM000341).
- Magnesium [cytosol] <-> Magnesium [extracellular space]. Magnesium transport in/out via permease (no H+), encoded by LF_bin_14_GM000391.
- ATP [cytosol] + H2O [cytosol] + Manganese [extracellular space] -> ADP [cytosol] + H+ [cytosol] + Manganese [cytosol] + Phosphate [cytosol]. Manganese transport via ABC system (EC 3.6.3.35), encoded by LF_bin_14_GM000048 or LF_bin_14_GM000645 or (LF_bin_14_GM000484 and LF_bin_14_GM000485 and LF_bin_14_GM000486 and LF_bin_14_GM000487).
- ATP [cytosol] + H2O [cytosol] + Nickel [extracellular space] -> ADP [cytosol] + H+ [cytosol] + Nickel [cytosol] + Phosphate [cytosol]. Nickel transport via ABC system (EC 3.6.3.24), encoded by LF_bin_14_GM000341.
- H+ [extracellular space] + Phosphoenolpyruvate [extracellular space] -> H+ [cytosol] + Phosphoenolpyruvate [cytosol]. Phosphoenolpyruvate transport in via proton symport, no gene assigned.
- ATP [cytosol] + H2O [cytosol] + Phosphate [extracellular space] -> ADP [cytosol] + H+ [cytosol] + 2 Phosphate [cytosol]. Phosphate transport via ABC system (EC 3.6.3.27), encoded by LF_bin_14_GM000771 or LF_bin_14_GM000772 or LF_bin_14_GM000773.
- H2O [cytosol] + Sodium [cytosol] + Diphosphate [cytosol] -> H+ [cytosol] + Sodium [extracellular space] + 2 Phosphate [cytosol]. Inorganic diphosphatase (sodium translocation), encoded by LF_bin_14_GM000778.
- ATP [cytosol] + H2O [cytosol] + Diphosphate [extracellular space] -> ADP [cytosol] + H+ [cytosol] + Phosphate [cytosol] + Diphosphate [cytosol]. Diphosphate transport in via ABC system, encoded by LF_bin_14_GM000773.
- H+ [extracellular space] + Riboflavin C17H20N4O6 [extracellular space] -> H+ [cytosol] + Riboflavin C17H20N4O6 [cytosol]. Riboflavin transport in via proton symport, no gene assigned.
- ATP [cytosol] + H2O [cytosol] + L-Rhamnose [extracellular space] -> ADP [cytosol] + H+ [cytosol] + Phosphate [cytosol] + L-Rhamnose [cytosol]. L-rhamnose transport (ATP-dependent), encoded by LF_bin_14_GM000780 and LF_bin_14_GM000781.
- H+ [extracellular space] + L-Serine [extracellular space] -> H+ [cytosol] + L-Serine [cytosol]. L serine reversible transport via proton symport, no gene assigned.
- ATP [cytosol] + H2O [cytosol] + Sulfate [extracellular space] -> ADP [cytosol] + H+ [cytosol] + Phosphate [cytosol] + Sulfate [cytosol]. Sulfate transport via ABC system (EC 3.6.3.25), encoded by LF_bin_14_GM000848.
- Sulfur [extracellular space] <-> Sulfur [cytosol]. Sulfur diffusion, spontaneous (no gene).
- ATP [cytosol] + H2O [cytosol] + Taurine [extracellular space] -> ADP [cytosol] + H+ [cytosol] + Phosphate [cytosol] + Taurine [cytosol]. Taurine transport via ABC system (EC 3.6.3.36), encoded by LF_bin_14_GM000745 and LF_bin_14_GM000746.
- ATP [cytosol] + H2O [cytosol] + Thiamin [extracellular space] -> ADP [cytosol] + H+ [cytosol] + Phosphate [cytosol] + Thiamin [cytosol]. Thiamine transport via ABC system, encoded by LF_bin_14_GM000604.
- H+ [extracellular space] + L-Threonine [extracellular space] -> H+ [cytosol] + L-Threonine [cytosol]. L threonine reversible transport via proton symport, no gene assigned.
- H+ [extracellular space] + Uracil [extracellular space] -> H+ [cytosol] + Uracil [cytosol]. Uracil transport in via proton symport, encoded by LF_bin_14_GM000074 or LF_bin_14_GM000579.
- H+ [extracellular space] + L-Valine [extracellular space] -> H+ [cytosol] + L-Valine [cytosol]. L valine reversible transport via proton symport, no gene assigned.
- ATP [cytosol] + H2O [cytosol] + Xylotriose [extracellular space] -> ADP [cytosol] + H+ [cytosol] + Phosphate [cytosol] + Xylotriose [cytosol]. Xylotriose ABC transport, no gene assigned.
- ATP [cytosol] + H2O [cytosol] + Xylan (4 backbone units, 1 glcur side chain) [extracellular space] -> ADP [cytosol] + H+ [cytosol] + Phosphate [cytosol] + Xylan (4 backbone units, 1 glcur side chain) [cytosol]. Oligo-xylan ABC transport, encoded by LF_bin_14_GM000262 and LF_bin_14_GM000780.
- ATP [cytosol] + H2O [cytosol] + Xylobiose [extracellular space] -> ADP [cytosol] + H+ [cytosol] + Phosphate [cytosol] + Xylobiose [cytosol]. Xylobiose ABC transport, no gene assigned.
- ATP [cytosol] + H2O [cytosol] + D-Xylose [extracellular space] -> ADP [cytosol] + H+ [cytosol] + Phosphate [cytosol] + D-Xylose [cytosol]. D-xylose transport via ABC system, encoded by LF_bin_14_GM000291 or (LF_bin_14_GM000262 and LF_bin_14_GM000780).
- ATP [cytosol] + H2O [cytosol] + Zinc [extracellular space] -> ADP [cytosol] + H+ [cytosol] + Phosphate [cytosol] + Zinc [cytosol]. Zinc transport via ABC system (EC 3.6.3.5), encoded by LF_bin_14_GM000048 or LF_bin_14_GM000542.
- R Acetoin [extracellular space] + ATP [cytosol] + H2O [cytosol] -> R Acetoin [cytosol] + ADP [cytosol] + H+ [cytosol] + Phosphate [cytosol]. Acetoin transport via ABC system, encoded by LF_bin_14_GM000341 or (LF_bin_14_GM000128 and LF_bin_14_GM000526).
- R Acetoin [cytosol] + ATP [cytosol] + H2O [cytosol] -> R Acetoin [extracellular space] + ADP [cytosol] + H+ [cytosol] + Phosphate [cytosol]. Acetoin efflux  via ABC system, encoded by LF_bin_14_GM000128 and LF_bin_14_GM000526.
- ATP [cytosol] + H2O [cytosol] + D-Ribose [extracellular space] -> ADP [cytosol] + H+ [cytosol] + Phosphate [cytosol] + D-Ribose [cytosol]. D-ribose transport via ABC system (EC 3.6.3.17), encoded by LF_bin_14_GM000291 or LF_bin_14_GM000581.
- ATP [cytosol] + H2O [cytosol] + D-Ribose [cytosol] -> ADP [cytosol] + H+ [cytosol] + Phosphate [cytosol] + D-Ribose [extracellular space]. D ribose transport out via ABC system, encoded by LF_bin_14_GM000581.
Boundary reactions, extracellular space, both ways: 4-Hydroxy-benzyl alcohol; L Arabinitol; Methanethiol; Coenzyme A; Chloride; D-Fructose 6-phosphate; Iron (Fe3+); Potassium.
Boundary reactions, cytosol, both ways: Co2+; Nickel.
Boundary reactions, extracellular space, leaves the system: Trithionate; Folate.

Genes: LF_bin_14_GM000341, LF_bin_14_GM000128, LF_bin_14_GM000526, LF_bin_14_GM000542, LF_bin_14_GM000223, LF_bin_14_GM000844, LF_bin_14_GM000845, LF_bin_14_GM000663, LF_bin_14_GM000779, LF_bin_14_GM000781, LF_bin_14_GM000782, LF_bin_14_GM000783, LF_bin_14_GM000386, LF_bin_14_GM000387, LF_bin_14_GM000264, LF_bin_14_GM000604, LF_bin_14_GM000031, LF_bin_14_GM000030, LF_bin_14_GM000391, LF_bin_14_GM000048, LF_bin_14_GM000645, LF_bin_14_GM000484, LF_bin_14_GM000485, LF_bin_14_GM000486, LF_bin_14_GM000487, LF_bin_14_GM000771, LF_bin_14_GM000772, LF_bin_14_GM000773, LF_bin_14_GM000778, LF_bin_14_GM000291, LF_bin_14_GM000581, LF_bin_14_GM000780, LF_bin_14_GM000848, LF_bin_14_GM000745, LF_bin_14_GM000746, LF_bin_14_GM000074, LF_bin_14_GM000579, LF_bin_14_GM000262